3-hydroxypropanoate cycle in an organism or community that the file does not name
Subsystem of output_pathwaytools_LF82 (PaulineGHG/aucomana), a genome-scale metabolic model of an organism or community that the file does not name. It holds 3 reactions and 4 genes.

1. Carbonic anhydrase 2 (RXN0-5224)
   hydrogencarbonate + H+ <=> CO2 + H2O  (cytosol)
   Genes: LF82_0264

2. biotin carboxylase (BIOTIN-CARBOXYL-RXN)
   a [biotin carboxyl-carrier-protein dimer]-N6-biotinyl-L-lysine + hydrogencarbonate + ATP => phosphate + a [carboxyl-carrier protein dimer]-N6-carboxybiotinyl-L-lysine + ADP + H+  (cytosol)
   Genes: LF82_0010

3. acetyl-coenzyme A carboxylase carboxyl transferase (RXN0-5055)
   acetyl-CoA + a [carboxyl-carrier protein dimer]-N6-carboxybiotinyl-L-lysine => malonyl-CoA + a [biotin carboxyl-carrier-protein dimer]-N6-biotinyl-L-lysine  (cytosol)
   Genes: (LF82_0011) or (LF82_0008) or (LF82_0010)

Genes: LF82_0010, LF82_0011, LF82_0008, LF82_0264